AGORA2 Escherichia coli FRIK1996: Galactose metabolism
Organism: Escherichia coli FRIK1996
15 reactions and 21 genes.

1. 2-dehydro-3-deoxy-6-phosphogalactonate aldolase, EC 4.1.2.21
   2-Dehydro-3-deoxy-D-galactonate 6-phosphate <-> Glyceraldehyde 3-phosphate + Pyruvate  (cytosol)
   Genes: ECFRIK1996_RS06665

2. Tagatose-bisphosphate aldolase, EC 4.1.2.40
   D-Tagatose 1,6-biphosphate <-> Dihydroxyacetone phosphate + Glyceraldehyde 3-phosphate  (cytosol)
   Genes: ECFRIK1996_RS06275

3. galactose-6-phosphate isomerase, EC 5.3.1.26
   6-Phospho-D-galactose <-> D-Tagatose 6-phosphate  (cytosol)
   Genes: WP_000151715.1 or ECFRIK1996_RS23975

4. Galactitol-1-phosphate dehydrogenase, EC 1.1.1.251
   Galactitol 1-phosphate + NAD+ <-> H+ + NADH + D-Tagatose 6-phosphate  (cytosol)
   Genes: (WP_000844219.1 or ECFRIK1996_RS11375) or (WP_000844219.1 or ECFRIK1996_RS11375)

5. galactitol-1-phosphate:NAD+ oxidoreductase
   Galactitol 1-phosphate + NAD+ <-> L-Tagatose 6-phosphate + NADH  (cytosol)
   Genes: WP_000844219.1 or ECFRIK1996_RS11375

6. 3-Ketolactose galactohydrolase
   3-Ketolactose + H2O <-> 3-Keto-beta-D-galactose + beta D-glucose  (cytosol)
   Genes: ECFRIK1996_RS22375 or WP_000177948.1

7. b-galactosidase, EC 3.2.1.23
   H2O + Lactose -> D-Galactose + D-glucose  (cytosol)
   Genes: (WP_000177948.1 or ECFRIK1996_RS22375) or (WP_000177948.1 or ECFRIK1996_RS22375)

8. D-Galactose:NAD+ 1-oxidoreductase
   D-Galactose + H+ + NADH <-> galactitol + NAD+  (cytosol)
   Genes: WP_001186359.1

9. D-Galactose:NADP+ 1-Oxidoreductase, EC 1.1.1.21
   D-Galactose + H+ + NADPH <-> galactitol + NADP+  (cytosol)
   Genes: WP_001186359.1

10. Galactokinase, EC 2.7.1.6
   ATP + D-Galactose -> ADP + D-galactopyranose 1-phosphate + H+  (cytosol)
   Genes: WP_000053415.1 or ECFRIK1996_RS20425

11. Galactose-1-Phosphate Uridylyltransferase, EC 2.7.7.10, 2.7.7.64
   D-galactopyranose 1-phosphate + H+ + UTP <-> Diphosphate + UDP-D-galactose(2-)  (cytosol)
   Genes: WP_000191541.1 or ECFRIK1996_RS20420

12. UDPglucose 4-Epimerase, EC 5.1.3.2
   UDPglucose <-> UDP-D-galactose(2-)  (cytosol)
   Genes: ECFRIK1996_RS20415 or ECFRIK1996_RS11795 or WP_001265443.1

13. UDPglucose-Hexose-1-Phosphate Uridylyltransferase, EC 2.7.7.12
   D-galactopyranose 1-phosphate + UDPglucose <-> D-Glucose 1-phosphate + UDP-D-galactose(2-)  (cytosol)

14. UTP-Glucose-1-Phosphate Uridylyltransferase, EC 2.7.7.9
   D-Glucose 1-phosphate + H+ + UTP <-> Diphosphate + UDPglucose  (cytosol)
   Genes: WP_000183060.1 or WP_000718995.1 or ECFRIK1996_RS11800 or ECFRIK1996_RS0127175

15. 1,4-Lactone hydroxyacylhydrolase
   1,4-Lactone + H2O <-> 4-Hydroxyacid + H+  (cytosol)
   Genes: WP_000635546.1